RA8 (SystemsBioinformatics/pub-data): reductive TCA cycle II
Organism: Pseudomonas putida KT2440
5 reactions and 9 genes.

- ATP + coenzyme A + succinate ⇌ ADP + phosphate + succinyl-CoA in the system. succinyl-CoA synthetase;succinyl-CoA synthetase (ADP-forming);succinyl-CoA ligase;succinate-CoA ligase;Succinyl-CoA ligase (EC 6.2.1.5), encoded by PP_4185 or PP_4186.
- (S)-malate + NAD+ ⇌ NADH + oxaloacetate + H+ in the system. malate dehydrogenase;malate dehydrogenase (NAD);malate dehydrogenase (NAD-linked) (EC 1.1.1.37), encoded by PP_0654.
- (S)-malate ⇌ fumarate + H2O in the system. fumarase;fumarase B;fumarate hydratase;fumarase C;;fumarase A (EC 4.2.1.2), encoded by PP_0897 or PP_0944 or PP_1755.
- citrate ⇌ cis-aconitate + H2O in the system. aconitase;citrate hydro-lyase (cis-aconitate-forming);aconitate hydratase;citrate dehydratase;Cytoplasmic aconitate hydratase, encoded by PP_2112 or PP_2336 or PP_2339.
- cis-aconitate + H2O ⇌ D-threo-isocitrate in the system. aconitate hydratase;D-threo-isocitrate hydro-lyase (cis-aconitate-forming);aconitase, encoded by PP_2112 or PP_2336 or PP_2339.